Spodoptera littoralis pheromone biosynthesis in an organism or community that the file does not name
Subsystem of Mada85 (Talon-Jost/SynCom), a genome-scale metabolic model of an organism or community that the file does not name. It holds 35 reactions and 5 genes.

reaction | equation | compartment | EC | gene rule | PMID
3-Hydroxypropionyl-CoA hydro-lyase | 3-Hydroxypropanoyl-CoA <-> H2O + Acrylyl-CoA | cytosol | 4.2.1.17 | gnl_DSMZ_unitig_0_quiver_consensus_3280824_3278668 or gnl_DSMZ_unitig_0_quiver_consensus_41899_44052 or gnl_DSMZ_unitig_0_quiver_consensus_708447_707575 | -
myristoyl-CoA:acetylCoA C-myristoyltransferase | Acetyl-CoA + Myristoyl-CoA <-> CoA + 3-Oxopalmitoyl-CoA | cytosol | 2.3.1.9, 2.3.1.16 | gnl_DSMZ_unitig_0_quiver_consensus_1499749_1501008 or gnl_DSMZ_unitig_0_quiver_consensus_2292460_2293506 | -
(S)-3-Hydroxyhexadecanoyl-CoA:NAD+ oxidoreductase | NAD + (S)-3-Hydroxyhexadecanoyl-CoA <-> H+ + NADH + 3-Oxopalmitoyl-CoA | cytosol | 1.1.1.35 | gnl_DSMZ_unitig_0_quiver_consensus_3280824_3278668 or gnl_DSMZ_unitig_0_quiver_consensus_41899_44052 | -
3-Hydroxyisopentyl-CoA hydro-lyase | 3-Hydroxyisovaleryl-CoA <-> H2O + H+ + Dimethylacryloyl-CoA | cytosol | 4.2.1.17 | gnl_DSMZ_unitig_0_quiver_consensus_3280824_3278668 or gnl_DSMZ_unitig_0_quiver_consensus_41899_44052 | -
(S)-3-Hydroxydodecanoyl-CoA hydro-lyase | (S)-3-Hydroxydodecanoyl-CoA <-> H2O + (2E)-Dodecenoyl-CoA | cytosol | 4.2.1.17 | gnl_DSMZ_unitig_0_quiver_consensus_3280824_3278668 or gnl_DSMZ_unitig_0_quiver_consensus_41899_44052 | -
(2S,3S)-3-Hydroxy-2-methylbutanoyl-CoA hydro-liase | 2-methyl-3-hydroxy-butyryl-CoA <-> H2O + Tiglyl-CoA | cytosol | 4.2.1.17 | gnl_DSMZ_unitig_0_quiver_consensus_3280824_3278668 or gnl_DSMZ_unitig_0_quiver_consensus_41899_44052 | -
Enoyl-CoA-hydratase-1 | H2O + H+ + Tiglyl-CoA <-> 3-Hydroxy-2-methyl-butyryl-CoA | cytosol | 4.2.1.17 | gnl_DSMZ_unitig_0_quiver_consensus_3280824_3278668 or gnl_DSMZ_unitig_0_quiver_consensus_41899_44052 | -
(S)-3-Hydroxyisobutyryl-CoA hydro-lyase | H2O + Methacrylyl-CoA <-> (S)-3-Hydroxyisobutyryl-CoA | cytosol | 4.2.1.17 | gnl_DSMZ_unitig_0_quiver_consensus_3280824_3278668 or gnl_DSMZ_unitig_0_quiver_consensus_41899_44052 | -
(S)-3-Hydroxyhexadecanoyl-CoA hydro-lyase | (S)-3-Hydroxyhexadecanoyl-CoA <-> H2O + (2E)-Hexadecenoyl-CoA | cytosol | 4.2.1.17 | gnl_DSMZ_unitig_0_quiver_consensus_3280824_3278668 or gnl_DSMZ_unitig_0_quiver_consensus_41899_44052 | -
(S)-3-Hydroxydodecanoyl-CoA:NAD+ oxidoreductase | NAD + (S)-3-Hydroxydodecanoyl-CoA <-> H+ + NADH + 3-Oxododecanoyl-CoA | cytosol | 1.1.1.35 | gnl_DSMZ_unitig_0_quiver_consensus_3280824_3278668 or gnl_DSMZ_unitig_0_quiver_consensus_41899_44052 | -
(S)-Hydroxydecanoyl-CoA:NAD+ oxidoreductase | NAD + (S)-Hydroxydecanoyl-CoA <-> H+ + NADH + 3-Oxodecanoyl-CoA | cytosol | 1.1.1.35 | gnl_DSMZ_unitig_0_quiver_consensus_3280824_3278668 or gnl_DSMZ_unitig_0_quiver_consensus_41899_44052 | -
(S)-Hydroxydecanoyl-CoA hydro-lyase | (S)-Hydroxydecanoyl-CoA <-> H2O + (2E)-Decenoyl-CoA | cytosol | 4.2.1.17 | gnl_DSMZ_unitig_0_quiver_consensus_3280824_3278668 or gnl_DSMZ_unitig_0_quiver_consensus_41899_44052 | -
(S)-Hydroxyoctanoyl-CoA:NAD+ oxidoreductase | NAD + (S)-Hydroxyoctanoyl-CoA <-> H+ + NADH + 3-Oxooctanoyl-CoA | cytosol | 1.1.1.35 | gnl_DSMZ_unitig_0_quiver_consensus_3280824_3278668 or gnl_DSMZ_unitig_0_quiver_consensus_41899_44052 | -
(S)-Hydroxyoctanoyl-CoA hydro-lyase | (S)-Hydroxyoctanoyl-CoA <-> H2O + (2E)-Octenoyl-CoA | cytosol | 4.2.1.17 | gnl_DSMZ_unitig_0_quiver_consensus_3280824_3278668 or gnl_DSMZ_unitig_0_quiver_consensus_41899_44052 | -
(S)-Hydroxyhexanoyl-CoA:NAD+ oxidoreductase | NAD + (S)-Hydroxyhexanoyl-CoA <-> H+ + NADH + 3-Oxohexanoyl-CoA | cytosol | 1.1.1.35 | gnl_DSMZ_unitig_0_quiver_consensus_3280824_3278668 or gnl_DSMZ_unitig_0_quiver_consensus_41899_44052 | -
(S)-Hydroxyhexanoyl-CoA hydro-lyase | (S)-Hydroxyhexanoyl-CoA <-> H2O + (2E)-Hexenoyl-CoA | cytosol | 4.2.1.17 | gnl_DSMZ_unitig_0_quiver_consensus_3280824_3278668 or gnl_DSMZ_unitig_0_quiver_consensus_41899_44052 | -
cis-2-Methyl-5-isopropylhexa-2,5-dienoyl-CoA hydro-lyase | H2O + cis-2-Methyl-5-isopropylhexa-2,5-dienoyl-CoA <-> 3-Hydroxy-2,6-dimethyl-5-methylene-heptanoyl-CoA | cytosol | 4.2.1.17 | gnl_DSMZ_unitig_0_quiver_consensus_3280824_3278668 or gnl_DSMZ_unitig_0_quiver_consensus_41899_44052 | -
trans-2-Methyl-5-isopropylhexa-2,5-dienoyl-CoA hydro-lyase | H2O + trans-2-Methyl-5-isopropylhexa-2,5-dienoyl-CoA <-> 3-Hydroxy-2,6-dimethyl-5-methylene-heptanoyl-CoA | cytosol | 4.2.1.17 | gnl_DSMZ_unitig_0_quiver_consensus_3280824_3278668 or gnl_DSMZ_unitig_0_quiver_consensus_41899_44052 | -
(3S)-3-hydroxyacyl-CoA hydro-lyase | H2O + 5-Carboxy-2-pentenoyl-CoA <-> H+ + (3S)-3-Hydroxyadipyl-CoA | cytosol | 4.2.1.17 | gnl_DSMZ_unitig_0_quiver_consensus_3280824_3278668 or gnl_DSMZ_unitig_0_quiver_consensus_41899_44052 | -
(3S)-3-Hydroxyacyl-CoA:NAD+ oxidoreductase | NAD + (S)-3-Hydroxyacyl-CoA <-> H+ + NADH + 3-Oxoacyl-CoA | cytosol | 1.1.1.35 | gnl_DSMZ_unitig_0_quiver_consensus_3280824_3278668 or gnl_DSMZ_unitig_0_quiver_consensus_41899_44052 | -
(3S)-3-Hydroxyacyl-CoA hydro-lyase | (S)-3-Hydroxyacyl-CoA <-> H2O + trans-2-Enoyl-CoA | cytosol | 4.2.1.17 | gnl_DSMZ_unitig_0_quiver_consensus_3280824_3278668 or gnl_DSMZ_unitig_0_quiver_consensus_41899_44052 | -
(3R)-3-Hydroxyacyl-CoA hydro-lyase | (R)-3-Hydroxyacyl-CoA <-> H2O + cis-2,3-Dehydroacyl-CoA | cytosol | 4.2.1.17 | gnl_DSMZ_unitig_0_quiver_consensus_3280824_3278668 or gnl_DSMZ_unitig_0_quiver_consensus_41899_44052 | -
(S)-3-Hydroxytetradecanoyl-CoA:NAD+ oxidoreductase | H+ + NADH + 3-Oxotetradecanoyl-CoA -> NAD + (S)-3-Hydroxytetradecanoyl-CoA | cytosol | 1.1.1.35 | gnl_DSMZ_unitig_0_quiver_consensus_3280824_3278668 or gnl_DSMZ_unitig_0_quiver_consensus_41899_44052 | -
(S)-3-Hydroxytetradecanoyl-CoA hydro-lyase | (S)-3-Hydroxytetradecanoyl-CoA <-> H2O + (2E)-Tetradecenoyl-CoA | cytosol | 4.2.1.17 | gnl_DSMZ_unitig_0_quiver_consensus_3280824_3278668 or gnl_DSMZ_unitig_0_quiver_consensus_41899_44052 | -
rxn07679 | 3-Hydroxy-OPC8-CoA <-> H2O + trans-2-Enoyl-OPC8-CoA | cytosol | 4.2.1.17 | gnl_DSMZ_unitig_0_quiver_consensus_3280824_3278668 or gnl_DSMZ_unitig_0_quiver_consensus_41899_44052 | -
rxn07680 | NAD + 3-Hydroxy-OPC8-CoA <-> H+ + NADH + 3-Oxo-OPC8-CoA | cytosol | 1.1.1.35 | gnl_DSMZ_unitig_0_quiver_consensus_3280824_3278668 or gnl_DSMZ_unitig_0_quiver_consensus_41899_44052 | -
rxn07683 | 3-Hydroxy-OPC6-CoA <-> H2O + trans-2-Enoyl-OPC6-CoA | cytosol | 4.2.1.17 | gnl_DSMZ_unitig_0_quiver_consensus_3280824_3278668 or gnl_DSMZ_unitig_0_quiver_consensus_41899_44052 | -
rxn07684 | NAD + 3-Hydroxy-OPC6-CoA <-> H+ + NADH + 3-Oxo-OPC6-CoA | cytosol | 1.1.1.35 | gnl_DSMZ_unitig_0_quiver_consensus_3280824_3278668 or gnl_DSMZ_unitig_0_quiver_consensus_41899_44052 | -
rxn07687 | 3-Hydroxy-OPC4-CoA <-> H2O + trans-2-Enoyl-OPC4-CoA | cytosol | 4.2.1.17 | gnl_DSMZ_unitig_0_quiver_consensus_3280824_3278668 or gnl_DSMZ_unitig_0_quiver_consensus_41899_44052 | -
rxn07688 | NAD + 3-Hydroxy-OPC4-CoA <-> H+ + NADH + 3-Oxo-OPC4-CoA | cytosol | 1.1.1.35 | gnl_DSMZ_unitig_0_quiver_consensus_3280824_3278668 or gnl_DSMZ_unitig_0_quiver_consensus_41899_44052 | -
rxn07726 | NAD + (6Z,9Z,12Z,15Z,18Z,21Z)-3-Hydroxytetracosahexa-6,9,12,15,18,21- enoyl-CoA <-> H+ + NADH + (6Z,9Z,12Z,15Z,18Z,21Z)-3-Oxotetracosahexa-6,9,12,15,18,21-enoyl-CoA | cytosol | 1.1.1.35, 1.1.1.211 | gnl_DSMZ_unitig_0_quiver_consensus_3280824_3278668 or gnl_DSMZ_unitig_0_quiver_consensus_41899_44052 | -
rxn07742 | NAD + (6Z,9Z,12Z,15Z,18Z)-3-Hydroxytetracosapenta-6,9,12,15,18-enoyl-CoA <-> H+ + NADH + (6Z,9Z,12Z,15Z,18Z)-3-Oxotetracosapenta-6,9,12,15,18-enoyl-CoA | cytosol | 1.1.1.35, 1.1.1.211 | gnl_DSMZ_unitig_0_quiver_consensus_3280824_3278668 or gnl_DSMZ_unitig_0_quiver_consensus_41899_44052 | -
3-hydroxy-5-methylhex-4-enoyl-CoA hydro-lyase | H2O + (2E)-5-Methylhexa-2,4-dienoyl-CoA <-> 3-Hydroxy-5-methylhex-4-enoyl-CoA | cytosol | 4.2.1.17 | gnl_DSMZ_unitig_0_quiver_consensus_3280824_3278668 or gnl_DSMZ_unitig_0_quiver_consensus_41899_44052 | -
3-hydroxyacyl-CoA dehydratase (3-hydroxyoctadecanoyl-CoA) | (S)-3-Hydroxyoctadecanoyl-CoA <-> H2O + (2E)-Octadecenoyl-CoA | cytosol | 4.2.1.17 | gnl_DSMZ_unitig_0_quiver_consensus_3280824_3278668 or gnl_DSMZ_unitig_0_quiver_consensus_41899_44052 | -
Enoyl-CoA hydratase | H2O + H+ + Methacrylyl-CoA <-> 3-Hydroxyisobutyryl-CoA | cytosol | 4.2.1.17 | gnl_DSMZ_unitig_0_quiver_consensus_3280824_3278668 or gnl_DSMZ_unitig_0_quiver_consensus_41899_44052 | -